One subsystem of 1622075.0 (lanl/friendlyNets), a genome-scale metabolic model of Olsenella massiliensis: 3 reactions.
The model file names no subsystems; reactions are grouped by the subsystem or pathway that their identifiers have in BiGG, VMH, KEGG or MetaCyc, so a group may be only a fragment of its pathway.

- (2R)-2-azaniumyl-4-{[(2R)-2-azaniumyl-2-carboxylatoethyl]sulfanyl}butanoate → Homocysteine + Dehydroalanine in the cytosol. rxn42332_c0, no gene assigned.
- Dehydroalanine → 2-iminiopropanoate in the cytosol. rxn41492_c0, no gene assigned.
- H2O + 2-iminiopropanoate → NH3 + Pyruvate in the cytosol. rxn44493_c0, no gene assigned.

Subsystem: L-methionine biosynthesis I